One subsystem of Model Exported from COBRA Toolbox (emilpaulitz/PCM), a genome-scale metabolic model of an organism or community that the file does not name: 139 reactions and 85 genes (part 1 of 4).

- Adenosine 5-diphosphate [chloroplast] + Orthophosphate [chloroplast] + 4 H+, proton [thylakoidLumen] + 0.00481268 prot_G01579 [chloroplast] + 0.0328775 prot_G01606 [chloroplast] + 0.00463818 prot_G01633 [chloroplast] + 0.032 prot_G01643 [chloroplast] + 0.0194801 prot_P56758 [chloroplast] + 0.0149979 prot_P56759 [chloroplast] -> H2O, water [chloroplast] + Adenosine 5-triphosphate [chloroplast] + 3 H+, proton [chloroplast]. ATPase (EC 3.6.3.14), encoded by ATKyr_1_CG10150 and ATKyr_1_CG10160 and ATKyr_1_CG10250 and ATKyr_1_CG10380 and AtCg00130 and AtCg00150.
- H2O, water [chloroplast] + Adenosine 5-triphosphate [chloroplast] + 3 H+, proton [chloroplast] + 0.00481268 prot_G01579 [chloroplast] + 0.0328775 prot_G01606 [chloroplast] + 0.00463818 prot_G01633 [chloroplast] + 0.032 prot_G01643 [chloroplast] + 0.0194801 prot_P56758 [chloroplast] + 0.0149979 prot_P56759 [chloroplast] -> Adenosine 5-diphosphate [chloroplast] + Orthophosphate [chloroplast] + 4 H+, proton [thylakoidLumen]. ATPase (reversible) (EC 3.6.3.14), encoded by ATKyr_1_CG10150 and ATKyr_1_CG10160 and ATKyr_1_CG10250 and ATKyr_1_CG10380 and AtCg00130 and AtCg00150.
- Adenosine 5-diphosphate [chloroplast] + Orthophosphate [chloroplast] + 4 H+, proton [thylakoidLumen] + 0.00481268 prot_G01579 [chloroplast] + 0.0328775 prot_G01606 [chloroplast] + 0.032 prot_G01630 [chloroplast] + 0.00463818 prot_G01633 [chloroplast] + 0.0194801 prot_P56758 [chloroplast] + 0.0149979 prot_P56759 [chloroplast] -> H2O, water [chloroplast] + Adenosine 5-triphosphate [chloroplast] + 3 H+, proton [chloroplast]. ATPase (EC 3.6.3.14), encoded by ATKyr_1_CG10150 and ATKyr_1_CG10160 and ATKyr_1_CG10250 and ATKyr_1_CG10500 and AtCg00130 and AtCg00150.
- H2O, water [chloroplast] + Adenosine 5-triphosphate [chloroplast] + 3 H+, proton [chloroplast] + 0.00481268 prot_G01579 [chloroplast] + 0.0328775 prot_G01606 [chloroplast] + 0.032 prot_G01630 [chloroplast] + 0.00463818 prot_G01633 [chloroplast] + 0.0194801 prot_P56758 [chloroplast] + 0.0149979 prot_P56759 [chloroplast] -> Adenosine 5-diphosphate [chloroplast] + Orthophosphate [chloroplast] + 4 H+, proton [thylakoidLumen]. ATPase (reversible) (EC 3.6.3.14), encoded by ATKyr_1_CG10150 and ATKyr_1_CG10160 and ATKyr_1_CG10250 and ATKyr_1_CG10500 and AtCg00130 and AtCg00150.
- Adenosine 5-diphosphate [chloroplast] + Orthophosphate [chloroplast] + 4 H+, proton [thylakoidLumen] + 0.0328775 prot_G01606 [chloroplast] + 0.00463818 prot_G01633 [chloroplast] + 0.032 prot_G01643 [chloroplast] + 0.00481268 prot_G01644 [chloroplast] + 0.0194801 prot_P56758 [chloroplast] + 0.0149979 prot_P56759 [chloroplast] -> H2O, water [chloroplast] + Adenosine 5-triphosphate [chloroplast] + 3 H+, proton [chloroplast]. ATPase (EC 3.6.3.14), encoded by ATKyr_1_CG10150 and ATKyr_1_CG10160 and ATKyr_1_CG10370 and ATKyr_1_CG10380 and AtCg00130 and AtCg00150.
- H2O, water [chloroplast] + Adenosine 5-triphosphate [chloroplast] + 3 H+, proton [chloroplast] + 0.0328775 prot_G01606 [chloroplast] + 0.00463818 prot_G01633 [chloroplast] + 0.032 prot_G01643 [chloroplast] + 0.00481268 prot_G01644 [chloroplast] + 0.0194801 prot_P56758 [chloroplast] + 0.0149979 prot_P56759 [chloroplast] -> Adenosine 5-diphosphate [chloroplast] + Orthophosphate [chloroplast] + 4 H+, proton [thylakoidLumen]. ATPase (reversible) (EC 3.6.3.14), encoded by ATKyr_1_CG10150 and ATKyr_1_CG10160 and ATKyr_1_CG10370 and ATKyr_1_CG10380 and AtCg00130 and AtCg00150.
- Adenosine 5-diphosphate [chloroplast] + Orthophosphate [chloroplast] + 4 H+, proton [thylakoidLumen] + 0.0370862 prot_G01572 [chloroplast] + 0.00481268 prot_G01579 [chloroplast] + 0.0328775 prot_G01606 [chloroplast] + 0.00463818 prot_G01633 [chloroplast] + 0.0194801 prot_P56758 [chloroplast] + 0.0149979 prot_P56759 [chloroplast] -> H2O, water [chloroplast] + Adenosine 5-triphosphate [chloroplast] + 3 H+, proton [chloroplast]. ATPase (EC 3.6.3.14), encoded by ATKyr_1_CG10150 and ATKyr_1_CG10160 and ATKyr_1_CG10250 and ATKyr_1_CG10590 and AtCg00130 and AtCg00150.
- H2O, water [chloroplast] + Adenosine 5-triphosphate [chloroplast] + 3 H+, proton [chloroplast] + 0.0370862 prot_G01572 [chloroplast] + 0.00481268 prot_G01579 [chloroplast] + 0.0328775 prot_G01606 [chloroplast] + 0.00463818 prot_G01633 [chloroplast] + 0.0194801 prot_P56758 [chloroplast] + 0.0149979 prot_P56759 [chloroplast] -> Adenosine 5-diphosphate [chloroplast] + Orthophosphate [chloroplast] + 4 H+, proton [thylakoidLumen]. ATPase (reversible) (EC 3.6.3.14), encoded by ATKyr_1_CG10150 and ATKyr_1_CG10160 and ATKyr_1_CG10250 and ATKyr_1_CG10590 and AtCg00130 and AtCg00150.
- Adenosine 5-diphosphate [chloroplast] + Orthophosphate [chloroplast] + 4 H+, proton [thylakoidLumen] + 0.0328775 prot_G01606 [chloroplast] + 0.032 prot_G01630 [chloroplast] + 0.00463818 prot_G01633 [chloroplast] + 0.00481268 prot_G01644 [chloroplast] + 0.0194801 prot_P56758 [chloroplast] + 0.0149979 prot_P56759 [chloroplast] -> H2O, water [chloroplast] + Adenosine 5-triphosphate [chloroplast] + 3 H+, proton [chloroplast]. ATPase (EC 3.6.3.14), encoded by ATKyr_1_CG10150 and ATKyr_1_CG10160 and ATKyr_1_CG10370 and ATKyr_1_CG10500 and AtCg00130 and AtCg00150.
- H2O, water [chloroplast] + Adenosine 5-triphosphate [chloroplast] + 3 H+, proton [chloroplast] + 0.0328775 prot_G01606 [chloroplast] + 0.032 prot_G01630 [chloroplast] + 0.00463818 prot_G01633 [chloroplast] + 0.00481268 prot_G01644 [chloroplast] + 0.0194801 prot_P56758 [chloroplast] + 0.0149979 prot_P56759 [chloroplast] -> Adenosine 5-diphosphate [chloroplast] + Orthophosphate [chloroplast] + 4 H+, proton [thylakoidLumen]. ATPase (reversible) (EC 3.6.3.14), encoded by ATKyr_1_CG10150 and ATKyr_1_CG10160 and ATKyr_1_CG10370 and ATKyr_1_CG10500 and AtCg00130 and AtCg00150.
- Adenosine 5-diphosphate [chloroplast] + Orthophosphate [chloroplast] + 4 H+, proton [thylakoidLumen] + 0.00481268 prot_G01594 [chloroplast] + 0.0328775 prot_G01606 [chloroplast] + 0.00463818 prot_G01633 [chloroplast] + 0.032 prot_G01643 [chloroplast] + 0.0194801 prot_P56758 [chloroplast] + 0.0149979 prot_P56759 [chloroplast] -> H2O, water [chloroplast] + Adenosine 5-triphosphate [chloroplast] + 3 H+, proton [chloroplast]. ATPase (EC 3.6.3.14), encoded by ATKyr_1_CG10150 and ATKyr_1_CG10160 and ATKyr_1_CG10380 and ATKyr_1_CG10490 and AtCg00130 and AtCg00150.
- H2O, water [chloroplast] + Adenosine 5-triphosphate [chloroplast] + 3 H+, proton [chloroplast] + 0.00481268 prot_G01594 [chloroplast] + 0.0328775 prot_G01606 [chloroplast] + 0.00463818 prot_G01633 [chloroplast] + 0.032 prot_G01643 [chloroplast] + 0.0194801 prot_P56758 [chloroplast] + 0.0149979 prot_P56759 [chloroplast] -> Adenosine 5-diphosphate [chloroplast] + Orthophosphate [chloroplast] + 4 H+, proton [thylakoidLumen]. ATPase (reversible) (EC 3.6.3.14), encoded by ATKyr_1_CG10150 and ATKyr_1_CG10160 and ATKyr_1_CG10380 and ATKyr_1_CG10490 and AtCg00130 and AtCg00150.
- Adenosine 5-diphosphate [chloroplast] + Orthophosphate [chloroplast] + 4 H+, proton [thylakoidLumen] + 0.0370862 prot_G01572 [chloroplast] + 0.0328775 prot_G01606 [chloroplast] + 0.00463818 prot_G01633 [chloroplast] + 0.00481268 prot_G01644 [chloroplast] + 0.0194801 prot_P56758 [chloroplast] + 0.0149979 prot_P56759 [chloroplast] -> H2O, water [chloroplast] + Adenosine 5-triphosphate [chloroplast] + 3 H+, proton [chloroplast]. ATPase (EC 3.6.3.14), encoded by ATKyr_1_CG10150 and ATKyr_1_CG10160 and ATKyr_1_CG10370 and ATKyr_1_CG10590 and AtCg00130 and AtCg00150.
- H2O, water [chloroplast] + Adenosine 5-triphosphate [chloroplast] + 3 H+, proton [chloroplast] + 0.0370862 prot_G01572 [chloroplast] + 0.0328775 prot_G01606 [chloroplast] + 0.00463818 prot_G01633 [chloroplast] + 0.00481268 prot_G01644 [chloroplast] + 0.0194801 prot_P56758 [chloroplast] + 0.0149979 prot_P56759 [chloroplast] -> Adenosine 5-diphosphate [chloroplast] + Orthophosphate [chloroplast] + 4 H+, proton [thylakoidLumen]. ATPase (reversible) (EC 3.6.3.14), encoded by ATKyr_1_CG10150 and ATKyr_1_CG10160 and ATKyr_1_CG10370 and ATKyr_1_CG10590 and AtCg00130 and AtCg00150.
- Adenosine 5-diphosphate [chloroplast] + Orthophosphate [chloroplast] + 4 H+, proton [thylakoidLumen] + 0.00481268 prot_G01594 [chloroplast] + 0.0328775 prot_G01606 [chloroplast] + 0.032 prot_G01630 [chloroplast] + 0.00463818 prot_G01633 [chloroplast] + 0.0194801 prot_P56758 [chloroplast] + 0.0149979 prot_P56759 [chloroplast] -> H2O, water [chloroplast] + Adenosine 5-triphosphate [chloroplast] + 3 H+, proton [chloroplast]. ATPase (EC 3.6.3.14), encoded by ATKyr_1_CG10150 and ATKyr_1_CG10160 and ATKyr_1_CG10490 and ATKyr_1_CG10500 and AtCg00130 and AtCg00150.
- H2O, water [chloroplast] + Adenosine 5-triphosphate [chloroplast] + 3 H+, proton [chloroplast] + 0.00481268 prot_G01594 [chloroplast] + 0.0328775 prot_G01606 [chloroplast] + 0.032 prot_G01630 [chloroplast] + 0.00463818 prot_G01633 [chloroplast] + 0.0194801 prot_P56758 [chloroplast] + 0.0149979 prot_P56759 [chloroplast] -> Adenosine 5-diphosphate [chloroplast] + Orthophosphate [chloroplast] + 4 H+, proton [thylakoidLumen]. ATPase (reversible) (EC 3.6.3.14), encoded by ATKyr_1_CG10150 and ATKyr_1_CG10160 and ATKyr_1_CG10490 and ATKyr_1_CG10500 and AtCg00130 and AtCg00150.
- Adenosine 5-diphosphate [chloroplast] + Orthophosphate [chloroplast] + 4 H+, proton [thylakoidLumen] + 0.0370862 prot_G01572 [chloroplast] + 0.00481268 prot_G01594 [chloroplast] + 0.0328775 prot_G01606 [chloroplast] + 0.00463818 prot_G01633 [chloroplast] + 0.0194801 prot_P56758 [chloroplast] + 0.0149979 prot_P56759 [chloroplast] -> H2O, water [chloroplast] + Adenosine 5-triphosphate [chloroplast] + 3 H+, proton [chloroplast]. ATPase (EC 3.6.3.14), encoded by ATKyr_1_CG10150 and ATKyr_1_CG10160 and ATKyr_1_CG10490 and ATKyr_1_CG10590 and AtCg00130 and AtCg00150.
- H2O, water [chloroplast] + Adenosine 5-triphosphate [chloroplast] + 3 H+, proton [chloroplast] + 0.0370862 prot_G01572 [chloroplast] + 0.00481268 prot_G01594 [chloroplast] + 0.0328775 prot_G01606 [chloroplast] + 0.00463818 prot_G01633 [chloroplast] + 0.0194801 prot_P56758 [chloroplast] + 0.0149979 prot_P56759 [chloroplast] -> Adenosine 5-diphosphate [chloroplast] + Orthophosphate [chloroplast] + 4 H+, proton [thylakoidLumen]. ATPase (reversible) (EC 3.6.3.14), encoded by ATKyr_1_CG10150 and ATKyr_1_CG10160 and ATKyr_1_CG10490 and ATKyr_1_CG10590 and AtCg00130 and AtCg00150.
- H2O, water + Adenosine 5-triphosphate + 0.331164 prot_G00296 + 0.324491 prot_G01216 -> Adenosine 5-diphosphate + Orthophosphate + H+, proton in the chloroplast. ATP phosphohydrolase (EC 3.6.1.5, 3.6.1.8, 3.6.1.15, 3.6.1.-, 7.1.2.2), encoded by ATKyr_1_1G28600 and ATKyr_1_5G64840.
- 6 H+, proton [chloroplast] + 2 Reduced ferredoxin [chloroplast] + Plastoquinone-9 [chloroplast] + 1.2883 prot_G01620 [chloroplast] -> 4 H+, proton [thylakoidLumen] + 2 Oxidized ferredoxin [chloroplast] + Plastoquinol-9 [chloroplast]. ferredoxin---quinone oxidoreductase (H+-translocating); NDH-1L complex; 7.1.1.10 (EC 7.1.1.-), encoded by ATKyr_1_CG10010. 10.7554/eLife.49305
- Oxidized ferredoxin + Photon + Reduced plastocyanin + 0.0144818 prot_G00011 + 0.00779213 prot_G00239 + 0.0101866 prot_G00285 + 0.00905254 prot_G00350 + 0.0110078 prot_G00480 + 0.00904034 prot_G00951 + 0.01352 prot_G01022 + 0.00888745 prot_G01077 + 0.0137037 prot_G01206 + 0.0110085 prot_G01556 + 0.0496691 prot_G01612 + 0.0500043 prot_G01649 + 0.00296727 prot_P56768 + 0.00359532 prot_P56769 + 0.00648722 prot_P62090 -> Reduced ferredoxin + Oxidized plastocyanin in the chloroplast. photosystem I (EC 1.97.1.12), encoded by ATKyr_1_CG10320 and ATKyr_1_CG10440 and ATKyr_1_1G17200 and ATKyr_1_1G37080 and ATKyr_1_1G37990 and ATKyr_1_1G51000 and ATKyr_1_2G47170 and ATKyr_1_3G25330 and ATKyr_1_4G13240 and ATKyr_1_4G19940 and ATKyr_1_4G36100 and ATKyr_1_5G62610 and AtCg00510 and AtCg00630 and AtCg01060.
- 6 H+, proton [chloroplast] + 2 Reduced ferredoxin [chloroplast] + Plastoquinone-9 [chloroplast] + 7.91067 prot_G00376 [chloroplast] -> 4 H+, proton [thylakoidLumen] + 2 Oxidized ferredoxin [chloroplast] + Plastoquinol-9 [chloroplast]. ferredoxin---quinone oxidoreductase (H+-translocating); NDH-1L complex; 7.1.1.10 (EC 7.1.1.-), encoded by ATKyr_1_1G24790. 10.7554/eLife.49305
- Oxidized ferredoxin + Photon + Reduced plastocyanin + 0.0144818 prot_G00011 + 0.00908125 prot_G00060 + 0.00779213 prot_G00239 + 0.0101866 prot_G00285 + 0.00905254 prot_G00350 + 0.0110078 prot_G00480 + 0.01352 prot_G01022 + 0.00888745 prot_G01077 + 0.0137037 prot_G01206 + 0.0110085 prot_G01556 + 0.0496691 prot_G01612 + 0.0500043 prot_G01649 + 0.00296727 prot_P56768 + 0.00359532 prot_P56769 + 0.00648722 prot_P62090 -> Reduced ferredoxin + Oxidized plastocyanin in the chloroplast. photosystem I (EC 1.97.1.12), encoded by ATKyr_1_CG10320 and ATKyr_1_CG10440 and ATKyr_1_1G17200 and ATKyr_1_1G37080 and ATKyr_1_1G37990 and ATKyr_1_1G47750 and ATKyr_1_1G51000 and ATKyr_1_2G47170 and ATKyr_1_4G13240 and ATKyr_1_4G19940 and ATKyr_1_4G36100 and ATKyr_1_5G62610 and AtCg00510 and AtCg00630 and AtCg01060.
- 6 H+, proton [chloroplast] + 2 Reduced ferredoxin [chloroplast] + Plastoquinone-9 [chloroplast] + 27.0518 prot_G00055 [chloroplast] -> 4 H+, proton [thylakoidLumen] + 2 Oxidized ferredoxin [chloroplast] + Plastoquinol-9 [chloroplast]. ferredoxin---quinone oxidoreductase (H+-translocating); NDH-1L complex; 7.1.1.10 (EC 7.1.1.-), encoded by ATKyr_1_1G27440. 10.7554/eLife.49305
- Oxidized ferredoxin + Photon + Reduced plastocyanin + 0.0144818 prot_G00011 + 0.00908125 prot_G00060 + 0.00779213 prot_G00239 + 0.0101866 prot_G00285 + 0.00905254 prot_G00350 + 0.0110078 prot_G00480 + 0.01352 prot_G01022 + 0.00888745 prot_G01077 + 0.0137037 prot_G01206 + 0.0110085 prot_G01556 + 0.028108 prot_G01610 + 0.0500043 prot_G01652 + 0.00296727 prot_P56768 + 0.00359532 prot_P56769 + 0.00648722 prot_P62090 -> Reduced ferredoxin + Oxidized plastocyanin in the chloroplast. photosystem I (EC 1.97.1.12), encoded by ATKyr_1_CG10330 and ATKyr_1_CG10420 and ATKyr_1_1G17200 and ATKyr_1_1G37080 and ATKyr_1_1G37990 and ATKyr_1_1G47750 and ATKyr_1_1G51000 and ATKyr_1_2G47170 and ATKyr_1_4G13240 and ATKyr_1_4G19940 and ATKyr_1_4G36100 and ATKyr_1_5G62610 and AtCg00510 and AtCg00630 and AtCg01060.
- 6 H+, proton [chloroplast] + 2 Reduced ferredoxin [chloroplast] + Plastoquinone-9 [chloroplast] + 803.255 prot_G00404 [chloroplast] -> 4 H+, proton [thylakoidLumen] + 2 Oxidized ferredoxin [chloroplast] + Plastoquinol-9 [chloroplast]. ferredoxin---quinone oxidoreductase (H+-translocating); NDH-1L complex; 7.1.1.10 (EC 7.1.1.-), encoded by ATKyr_1_1G63330. 10.7554/eLife.49305
- Oxidized ferredoxin + Photon + Reduced plastocyanin + 0.0144818 prot_G00011 + 0.00908125 prot_G00060 + 0.00779213 prot_G00239 + 0.0101866 prot_G00285 + 0.00905254 prot_G00350 + 0.0110078 prot_G00480 + 0.01352 prot_G01022 + 0.00888745 prot_G01077 + 0.0137037 prot_G01206 + 0.0110085 prot_G01556 + 0.0496691 prot_G01612 + 0.0500043 prot_G01652 + 0.00296727 prot_P56768 + 0.00359532 prot_P56769 + 0.00648722 prot_P62090 -> Reduced ferredoxin + Oxidized plastocyanin in the chloroplast. photosystem I (EC 1.97.1.12), encoded by ATKyr_1_CG10320 and ATKyr_1_CG10330 and ATKyr_1_1G17200 and ATKyr_1_1G37080 and ATKyr_1_1G37990 and ATKyr_1_1G47750 and ATKyr_1_1G51000 and ATKyr_1_2G47170 and ATKyr_1_4G13240 and ATKyr_1_4G19940 and ATKyr_1_4G36100 and ATKyr_1_5G62610 and AtCg00510 and AtCg00630 and AtCg01060.
- 6 H+, proton [chloroplast] + 2 Reduced ferredoxin [chloroplast] + Plastoquinone-9 [chloroplast] + 161.198 prot_G00095 [chloroplast] -> 4 H+, proton [thylakoidLumen] + 2 Oxidized ferredoxin [chloroplast] + Plastoquinol-9 [chloroplast]. ferredoxin---quinone oxidoreductase (H+-translocating); NDH-1L complex; 7.1.1.10 (EC 7.1.1.-), encoded by ATKyr_1_1G67200. 10.7554/eLife.49305
- Oxidized ferredoxin + Photon + Reduced plastocyanin + 0.0144818 prot_G00011 + 0.00908125 prot_G00060 + 0.00779213 prot_G00239 + 0.0101866 prot_G00285 + 0.00905254 prot_G00350 + 0.0110078 prot_G00480 + 0.01352 prot_G01022 + 0.00888745 prot_G01077 + 0.0137037 prot_G01206 + 0.0110085 prot_G01556 + 0.0461929 prot_G01599 + 0.0500043 prot_G01649 + 0.00296727 prot_P56768 + 0.00359532 prot_P56769 + 0.00648722 prot_P62090 -> Reduced ferredoxin + Oxidized plastocyanin in the chloroplast. photosystem I (EC 1.97.1.12), encoded by ATKyr_1_CG10210 and ATKyr_1_CG10440 and ATKyr_1_1G17200 and ATKyr_1_1G37080 and ATKyr_1_1G37990 and ATKyr_1_1G47750 and ATKyr_1_1G51000 and ATKyr_1_2G47170 and ATKyr_1_4G13240 and ATKyr_1_4G19940 and ATKyr_1_4G36100 and ATKyr_1_5G62610 and AtCg00510 and AtCg00630 and AtCg01060.
- 6 H+, proton [chloroplast] + 2 Reduced ferredoxin [chloroplast] + Plastoquinone-9 [chloroplast] + 757.664 prot_G00495 [chloroplast] -> 4 H+, proton [thylakoidLumen] + 2 Oxidized ferredoxin [chloroplast] + Plastoquinol-9 [chloroplast]. ferredoxin---quinone oxidoreductase (H+-translocating); NDH-1L complex; 7.1.1.10 (EC 7.1.1.-), encoded by ATKyr_1_2G39850. 10.7554/eLife.49305
- Oxidized ferredoxin + Photon + Reduced plastocyanin + 0.0144818 prot_G00011 + 0.00908125 prot_G00060 + 0.00779213 prot_G00239 + 0.0101866 prot_G00285 + 0.00905254 prot_G00350 + 0.0110078 prot_G00480 + 0.01352 prot_G01022 + 0.00888745 prot_G01077 + 0.0137037 prot_G01206 + 0.0110085 prot_G01556 + 0.028108 prot_G01610 + 0.0293856 prot_G01650 + 0.00296727 prot_P56768 + 0.00359532 prot_P56769 + 0.00648722 prot_P62090 -> Reduced ferredoxin + Oxidized plastocyanin in the chloroplast. photosystem I (EC 1.97.1.12), encoded by ATKyr_1_CG10220 and ATKyr_1_CG10420 and ATKyr_1_1G17200 and ATKyr_1_1G37080 and ATKyr_1_1G37990 and ATKyr_1_1G47750 and ATKyr_1_1G51000 and ATKyr_1_2G47170 and ATKyr_1_4G13240 and ATKyr_1_4G19940 and ATKyr_1_4G36100 and ATKyr_1_5G62610 and AtCg00510 and AtCg00630 and AtCg01060.
- 6 H+, proton [chloroplast] + 2 Reduced ferredoxin [chloroplast] + Plastoquinone-9 [chloroplast] + 3.88277 prot_G00764 [chloroplast] -> 4 H+, proton [thylakoidLumen] + 2 Oxidized ferredoxin [chloroplast] + Plastoquinol-9 [chloroplast]. ferredoxin---quinone oxidoreductase (H+-translocating); NDH-1L complex; 7.1.1.10 (EC 7.1.1.-), encoded by ATKyr_1_3G10510. 10.7554/eLife.49305
- Oxidized ferredoxin + Photon + Reduced plastocyanin + 0.0144818 prot_G00011 + 0.00908125 prot_G00060 + 0.00779213 prot_G00239 + 0.0101866 prot_G00285 + 0.00905254 prot_G00350 + 0.0110078 prot_G00480 + 0.01352 prot_G01022 + 0.00888745 prot_G01077 + 0.0137037 prot_G01206 + 0.0110085 prot_G01556 + 0.0496691 prot_G01612 + 0.0293856 prot_G01650 + 0.00296727 prot_P56768 + 0.00359532 prot_P56769 + 0.00648722 prot_P62090 -> Reduced ferredoxin + Oxidized plastocyanin in the chloroplast. photosystem I (EC 1.97.1.12), encoded by ATKyr_1_CG10220 and ATKyr_1_CG10320 and ATKyr_1_1G17200 and ATKyr_1_1G37080 and ATKyr_1_1G37990 and ATKyr_1_1G47750 and ATKyr_1_1G51000 and ATKyr_1_2G47170 and ATKyr_1_4G13240 and ATKyr_1_4G19940 and ATKyr_1_4G36100 and ATKyr_1_5G62610 and AtCg00510 and AtCg00630 and AtCg01060.
- 6 H+, proton [chloroplast] + 2 Reduced ferredoxin [chloroplast] + Plastoquinone-9 [chloroplast] + 0.182257 prot_G00736 [chloroplast] -> 4 H+, proton [thylakoidLumen] + 2 Oxidized ferredoxin [chloroplast] + Plastoquinol-9 [chloroplast]. ferredoxin---quinone oxidoreductase (H+-translocating); NDH-1L complex; 7.1.1.10 (EC 7.1.1.-), encoded by ATKyr_1_3G25450. 10.7554/eLife.49305
- Oxidized ferredoxin + Photon + Reduced plastocyanin + 0.0144818 prot_G00011 + 0.00908125 prot_G00060 + 0.00779213 prot_G00239 + 0.0101866 prot_G00285 + 0.00905254 prot_G00350 + 0.0110078 prot_G00480 + 0.01352 prot_G01022 + 0.00888745 prot_G01077 + 0.0137037 prot_G01206 + 0.0110085 prot_G01556 + 0.0461929 prot_G01599 + 0.0500043 prot_G01652 + 0.00296727 prot_P56768 + 0.00359532 prot_P56769 + 0.00648722 prot_P62090 -> Reduced ferredoxin + Oxidized plastocyanin in the chloroplast. photosystem I (EC 1.97.1.12), encoded by ATKyr_1_CG10210 and ATKyr_1_CG10330 and ATKyr_1_1G17200 and ATKyr_1_1G37080 and ATKyr_1_1G37990 and ATKyr_1_1G47750 and ATKyr_1_1G51000 and ATKyr_1_2G47170 and ATKyr_1_4G13240 and ATKyr_1_4G19940 and ATKyr_1_4G36100 and ATKyr_1_5G62610 and AtCg00510 and AtCg00630 and AtCg01060.
- 6 H+, proton [chloroplast] + 2 Reduced ferredoxin [chloroplast] + Plastoquinone-9 [chloroplast] + 13.7115 prot_G01194 [chloroplast] -> 4 H+, proton [thylakoidLumen] + 2 Oxidized ferredoxin [chloroplast] + Plastoquinol-9 [chloroplast]. ferredoxin---quinone oxidoreductase (H+-translocating); NDH-1L complex; 7.1.1.10 (EC 7.1.1.-), encoded by ATKyr_1_4G45200. 10.7554/eLife.49305
- Oxidized ferredoxin + Photon + Reduced plastocyanin + 0.0144818 prot_G00011 + 0.00908125 prot_G00060 + 0.00779213 prot_G00239 + 0.0101866 prot_G00285 + 0.00905254 prot_G00350 + 0.0110078 prot_G00480 + 0.01352 prot_G01022 + 0.00888745 prot_G01077 + 0.0137037 prot_G01206 + 0.0110085 prot_G01556 + 0.0461929 prot_G01599 + 0.0293856 prot_G01650 + 0.00296727 prot_P56768 + 0.00359532 prot_P56769 + 0.00648722 prot_P62090 -> Reduced ferredoxin + Oxidized plastocyanin in the chloroplast. photosystem I (EC 1.97.1.12), encoded by ATKyr_1_CG10210 and ATKyr_1_CG10220 and ATKyr_1_1G17200 and ATKyr_1_1G37080 and ATKyr_1_1G37990 and ATKyr_1_1G47750 and ATKyr_1_1G51000 and ATKyr_1_2G47170 and ATKyr_1_4G13240 and ATKyr_1_4G19940 and ATKyr_1_4G36100 and ATKyr_1_5G62610 and AtCg00510 and AtCg00630 and AtCg01060.
- 6 H+, proton [chloroplast] + 2 Reduced ferredoxin [chloroplast] + Plastoquinone-9 [chloroplast] + 145.931 prot_G01096 [chloroplast] -> 4 H+, proton [thylakoidLumen] + 2 Oxidized ferredoxin [chloroplast] + Plastoquinol-9 [chloroplast]. ferredoxin---quinone oxidoreductase (H+-translocating); NDH-1L complex; 7.1.1.10 (EC 7.1.1.-), encoded by ATKyr_1_4G46940. 10.7554/eLife.49305
- Oxidized ferredoxin + Photon + Reduced plastocyanin + 0.0144818 prot_G00011 + 0.00779213 prot_G00239 + 0.0101866 prot_G00285 + 0.00905254 prot_G00350 + 0.0110078 prot_G00480 + 0.00900086 prot_G00549 + 0.00904034 prot_G00951 + 0.01352 prot_G01022 + 0.0137037 prot_G01206 + 0.0110085 prot_G01556 + 0.028108 prot_G01610 + 0.0500043 prot_G01649 + 0.00296727 prot_P56768 + 0.00359532 prot_P56769 + 0.00648722 prot_P62090 -> Reduced ferredoxin + Oxidized plastocyanin in the chloroplast. photosystem I (EC 1.97.1.12), encoded by ATKyr_1_CG10420 and ATKyr_1_CG10440 and ATKyr_1_1G17200 and ATKyr_1_1G37080 and ATKyr_1_1G37990 and ATKyr_1_1G51000 and ATKyr_1_2G21530 and ATKyr_1_2G47170 and ATKyr_1_3G25330 and ATKyr_1_4G13240 and ATKyr_1_4G19940 and ATKyr_1_5G62610 and AtCg00510 and AtCg00630 and AtCg01060.
- 6 H+, proton [chloroplast] + 2 Reduced ferredoxin [chloroplast] + Plastoquinone-9 [chloroplast] + 0.0788756 prot_G01479 [chloroplast] -> 4 H+, proton [thylakoidLumen] + 2 Oxidized ferredoxin [chloroplast] + Plastoquinol-9 [chloroplast]. ferredoxin---quinone oxidoreductase (H+-translocating); NDH-1L complex; 7.1.1.10 (EC 7.1.1.-), encoded by ATKyr_1_5G20930. 10.7554/eLife.49305
- Oxidized ferredoxin + Photon + Reduced plastocyanin + 0.0144818 prot_G00011 + 0.00779213 prot_G00239 + 0.0101866 prot_G00285 + 0.00905254 prot_G00350 + 0.0110078 prot_G00480 + 0.00900086 prot_G00549 + 0.00904034 prot_G00951 + 0.01352 prot_G01022 + 0.0137037 prot_G01206 + 0.0110085 prot_G01556 + 0.0496691 prot_G01612 + 0.0500043 prot_G01649 + 0.00296727 prot_P56768 + 0.00359532 prot_P56769 + 0.00648722 prot_P62090 -> Reduced ferredoxin + Oxidized plastocyanin in the chloroplast. photosystem I (EC 1.97.1.12), encoded by ATKyr_1_CG10320 and ATKyr_1_CG10440 and ATKyr_1_1G17200 and ATKyr_1_1G37080 and ATKyr_1_1G37990 and ATKyr_1_1G51000 and ATKyr_1_2G21530 and ATKyr_1_2G47170 and ATKyr_1_3G25330 and ATKyr_1_4G13240 and ATKyr_1_4G19940 and ATKyr_1_5G62610 and AtCg00510 and AtCg00630 and AtCg01060.
- 6 H+, proton [chloroplast] + 2 Reduced ferredoxin [chloroplast] + Plastoquinone-9 [chloroplast] + 0.0384172 prot_G01605 [chloroplast] -> 4 H+, proton [thylakoidLumen] + 2 Oxidized ferredoxin [chloroplast] + Plastoquinol-9 [chloroplast]. ferredoxin---quinone oxidoreductase (H+-translocating); NDH-1L complex; 7.1.1.10 (EC 7.1.1.-), encoded by ATKyr_1_CG10240. 10.7554/eLife.49305
- Oxidized ferredoxin + Photon + Reduced plastocyanin + 0.0144818 prot_G00011 + 0.00779213 prot_G00239 + 0.0101866 prot_G00285 + 0.00905254 prot_G00350 + 0.0110078 prot_G00480 + 0.00904034 prot_G00951 + 0.01352 prot_G01022 + 0.00888745 prot_G01077 + 0.0137037 prot_G01206 + 0.0110085 prot_G01556 + 0.028108 prot_G01610 + 0.0500043 prot_G01652 + 0.00296727 prot_P56768 + 0.00359532 prot_P56769 + 0.00648722 prot_P62090 -> Reduced ferredoxin + Oxidized plastocyanin in the chloroplast. photosystem I (EC 1.97.1.12), encoded by ATKyr_1_CG10330 and ATKyr_1_CG10420 and ATKyr_1_1G17200 and ATKyr_1_1G37080 and ATKyr_1_1G37990 and ATKyr_1_1G51000 and ATKyr_1_2G47170 and ATKyr_1_3G25330 and ATKyr_1_4G13240 and ATKyr_1_4G19940 and ATKyr_1_4G36100 and ATKyr_1_5G62610 and AtCg00510 and AtCg00630 and AtCg01060.
- 6 H+, proton [chloroplast] + 2 Reduced ferredoxin [chloroplast] + Plastoquinone-9 [chloroplast] + 5.63027 prot_G01439 [chloroplast] -> 4 H+, proton [thylakoidLumen] + 2 Oxidized ferredoxin [chloroplast] + Plastoquinol-9 [chloroplast]. ferredoxin---quinone oxidoreductase (H+-translocating); NDH-1L complex; 7.1.1.10 (EC 7.1.1.-), encoded by ATKyr_1_5G42970. 10.7554/eLife.49305
- Oxidized ferredoxin + Photon + Reduced plastocyanin + 0.0144818 prot_G00011 + 0.00779213 prot_G00239 + 0.0101866 prot_G00285 + 0.00905254 prot_G00350 + 0.0110078 prot_G00480 + 0.00900086 prot_G00549 + 0.00904034 prot_G00951 + 0.01352 prot_G01022 + 0.0137037 prot_G01206 + 0.0110085 prot_G01556 + 0.028108 prot_G01610 + 0.0500043 prot_G01652 + 0.00296727 prot_P56768 + 0.00359532 prot_P56769 + 0.00648722 prot_P62090 -> Reduced ferredoxin + Oxidized plastocyanin in the chloroplast. photosystem I (EC 1.97.1.12), encoded by ATKyr_1_CG10330 and ATKyr_1_CG10420 and ATKyr_1_1G17200 and ATKyr_1_1G37080 and ATKyr_1_1G37990 and ATKyr_1_1G51000 and ATKyr_1_2G21530 and ATKyr_1_2G47170 and ATKyr_1_3G25330 and ATKyr_1_4G13240 and ATKyr_1_4G19940 and ATKyr_1_5G62610 and AtCg00510 and AtCg00630 and AtCg01060.
- 6 H+, proton [chloroplast] + 2 Reduced ferredoxin [chloroplast] + Plastoquinone-9 [chloroplast] + 7.74289 prot_G01357 [chloroplast] -> 4 H+, proton [thylakoidLumen] + 2 Oxidized ferredoxin [chloroplast] + Plastoquinol-9 [chloroplast]. ferredoxin---quinone oxidoreductase (H+-translocating); NDH-1L complex; 7.1.1.10 (EC 7.1.1.-), encoded by ATKyr_1_5G57060. 10.7554/eLife.49305
- Oxidized ferredoxin + Photon + Reduced plastocyanin + 0.0144818 prot_G00011 + 0.00779213 prot_G00239 + 0.0101866 prot_G00285 + 0.00905254 prot_G00350 + 0.0110078 prot_G00480 + 0.00900086 prot_G00549 + 0.00904034 prot_G00951 + 0.01352 prot_G01022 + 0.0137037 prot_G01206 + 0.0110085 prot_G01556 + 0.0496691 prot_G01612 + 0.0500043 prot_G01652 + 0.00296727 prot_P56768 + 0.00359532 prot_P56769 + 0.00648722 prot_P62090 -> Reduced ferredoxin + Oxidized plastocyanin in the chloroplast. photosystem I (EC 1.97.1.12), encoded by ATKyr_1_CG10320 and ATKyr_1_CG10330 and ATKyr_1_1G17200 and ATKyr_1_1G37080 and ATKyr_1_1G37990 and ATKyr_1_1G51000 and ATKyr_1_2G21530 and ATKyr_1_2G47170 and ATKyr_1_3G25330 and ATKyr_1_4G13240 and ATKyr_1_4G19940 and ATKyr_1_5G62610 and AtCg00510 and AtCg00630 and AtCg01060.
- 6 H+, proton [chloroplast] + 2 Reduced ferredoxin [chloroplast] + Plastoquinone-9 [chloroplast] + 0.0342423 prot_G01640 [chloroplast] -> 4 H+, proton [thylakoidLumen] + 2 Oxidized ferredoxin [chloroplast] + Plastoquinol-9 [chloroplast]. ferredoxin---quinone oxidoreductase (H+-translocating); NDH-1L complex; 7.1.1.10 (EC 7.1.1.-), encoded by ATKyr_1_CG10350. 10.7554/eLife.49305
- Oxidized ferredoxin + Photon + Reduced plastocyanin + 0.0144818 prot_G00011 + 0.00779213 prot_G00239 + 0.0101866 prot_G00285 + 0.00905254 prot_G00350 + 0.0110078 prot_G00480 + 0.00900086 prot_G00549 + 0.00904034 prot_G00951 + 0.01352 prot_G01022 + 0.0137037 prot_G01206 + 0.0110085 prot_G01556 + 0.0461929 prot_G01599 + 0.0500043 prot_G01649 + 0.00296727 prot_P56768 + 0.00359532 prot_P56769 + 0.00648722 prot_P62090 -> Reduced ferredoxin + Oxidized plastocyanin in the chloroplast. photosystem I (EC 1.97.1.12), encoded by ATKyr_1_CG10210 and ATKyr_1_CG10440 and ATKyr_1_1G17200 and ATKyr_1_1G37080 and ATKyr_1_1G37990 and ATKyr_1_1G51000 and ATKyr_1_2G21530 and ATKyr_1_2G47170 and ATKyr_1_3G25330 and ATKyr_1_4G13240 and ATKyr_1_4G19940 and ATKyr_1_5G62610 and AtCg00510 and AtCg00630 and AtCg01060.
- 6 H+, proton [chloroplast] + 2 Reduced ferredoxin [chloroplast] + Plastoquinone-9 [chloroplast] + 2.38242 prot_G01613 [chloroplast] -> 4 H+, proton [thylakoidLumen] + 2 Oxidized ferredoxin [chloroplast] + Plastoquinol-9 [chloroplast]. ferredoxin---quinone oxidoreductase (H+-translocating); NDH-1L complex; 7.1.1.10 (EC 7.1.1.-), encoded by ATKyr_1_CG10360. 10.7554/eLife.49305
- Oxidized ferredoxin + Photon + Reduced plastocyanin + 0.0144818 prot_G00011 + 0.00779213 prot_G00239 + 0.0101866 prot_G00285 + 0.00905254 prot_G00350 + 0.0110078 prot_G00480 + 0.00900086 prot_G00549 + 0.00904034 prot_G00951 + 0.01352 prot_G01022 + 0.0137037 prot_G01206 + 0.0110085 prot_G01556 + 0.028108 prot_G01610 + 0.0293856 prot_G01650 + 0.00296727 prot_P56768 + 0.00359532 prot_P56769 + 0.00648722 prot_P62090 -> Reduced ferredoxin + Oxidized plastocyanin in the chloroplast. photosystem I (EC 1.97.1.12), encoded by ATKyr_1_CG10220 and ATKyr_1_CG10420 and ATKyr_1_1G17200 and ATKyr_1_1G37080 and ATKyr_1_1G37990 and ATKyr_1_1G51000 and ATKyr_1_2G21530 and ATKyr_1_2G47170 and ATKyr_1_3G25330 and ATKyr_1_4G13240 and ATKyr_1_4G19940 and ATKyr_1_5G62610 and AtCg00510 and AtCg00630 and AtCg01060.

Subsystem: Lightreactions